Steroid biosynthesis in Mycobacterium sp. (strain JDM601)
Subsystem of Path2Models BMID000000140594, a genome-scale metabolic model of Mycobacterium sp. (strain JDM601). It holds 2 reactions and 1 gene.
The model assigns no subsystems; reactions are grouped by the KEGG pathway of their KEGG reaction, so a group may be only a fragment of its pathway. Arrows are two-way because the pipeline did not curate directions.

- 4 H2O + formate + 3 NADP(+) + 4α-methyl-5α-ergosta-8,14,24(28)-trien-3β-ol <=> 2 H(+) + obtusifoliol + 3 dioxygen + 3 NADPH in the intracellular. sterol,NADPH:oxygen oxidoreductase (14-methyl cleaving) (EC 1.14.13.70), encoded by JDM601_3604.
- 2 H(+) + 3 dioxygen + lanosterol + 3 NADPH <=> 4,4-dimethyl-5alpha-cholesta-8,14,24-trien-3beta-ol + 4 H2O + formate + 3 NADP(+) in the intracellular. Lanosterol,NADPH:oxygen oxidoreductase (14-methyl cleaving) (EC 1.14.13.70), encoded by JDM601_3604.